Nucleotide metabolism - Candidatus Sulfuricurvum sp. RIFRC-1
KEGG pathway sulr01232
Organism: Candidatus Sulfuricurvum sp. RIFRC-1 (Prokaryotes > Bacteria > Campylobacterota > Sulfuricurvum)
Genes are placed on KEGG's reference pathway by orthology. The organism may not use every step.
Class: Pathway map

Deoxyribonucleotide biosynthesis, ADP/GDP/CDP/UDP => dATP/dGTP/dCTP/dUTP (module M00053, complete in this genome):
(1) ADP => dADP. dADP + Thioredoxin disulfide + H2O <=> Thioredoxin + ADP (R02017, EC 1.17.4.1). Catalysed by ribonucleoside-diphosphate reductase alpha chain: B649_11780; ribonucleoside-diphosphate reductase beta chain: B649_11750.
(2) dADP <=> dATP. ATP + dADP <=> ADP + dATP (R01137, EC 2.7.4.6). Catalysed by nucleoside-diphosphate kinase: B649_10190.
(3) New starting compound: GDP => dGDP. dGDP + Thioredoxin disulfide + H2O <=> GDP + Thioredoxin (R02019, EC 1.17.4.1). Catalysed by ribonucleoside-diphosphate reductase alpha chain: B649_11780; ribonucleoside-diphosphate reductase beta chain: B649_11750.
(4) dGDP <=> dGTP. ATP + dGDP <=> ADP + dGTP (R01857, EC 2.7.4.6). Catalysed by nucleoside-diphosphate kinase: B649_10190.
(5) New starting compound: CDP => dCDP. dCDP + Thioredoxin disulfide + H2O <=> Thioredoxin + CDP (R02024, EC 1.17.4.1). Catalysed by ribonucleoside-diphosphate reductase alpha chain: B649_11780; ribonucleoside-diphosphate reductase beta chain: B649_11750.
(6) dCDP <=> dCTP. ATP + dCDP <=> ADP + dCTP (R02326, EC 2.7.4.6). Catalysed by nucleoside-diphosphate kinase: B649_10190.
(7) New starting compound: UDP <=> dUDP. dUDP + Thioredoxin disulfide + H2O <=> Thioredoxin + UDP (R02018, EC 1.17.4.1). Catalysed by ribonucleoside-diphosphate reductase alpha chain: B649_11780; ribonucleoside-diphosphate reductase beta chain: B649_11750.
(8) dUDP <=> dUTP. ATP + dUDP <=> ADP + dUTP (R02331, EC 2.7.4.6). Catalysed by nucleoside-diphosphate kinase: B649_10190.

Guanine ribonucleotide biosynthesis, IMP => GDP,GTP (module M00050, complete in this genome):
(1) IMP => Xanthosine 5'-phosphate. IMP + NAD+ + H2O <=> Xanthosine 5'-phosphate + NADH + H+ (R01130, EC 1.1.1.205). Catalysed by IMP dehydrogenase: B649_08155.
(2) Xanthosine 5'-phosphate => GMP. ATP + Xanthosine 5'-phosphate + Ammonia <=> AMP + Diphosphate + GMP (R01230, EC 6.3.5.2). Catalysed by GMP synthase (glutamine-hydrolysing): guaA (B649_01495). Alternatively: ATP + Xanthosine 5'-phosphate + L-Glutamine + H2O <=> AMP + Diphosphate + GMP + L-Glutamate (R01231, EC 6.3.5.2). Catalysed by GMP synthase (glutamine-hydrolysing): guaA.
(3) GMP <=> GDP. ATP + GMP <=> ADP + GDP (R00332, EC 2.7.4.8). Catalysed by guanylate kinase: B649_01040.
(4) GDP <=> GTP. ATP + GDP <=> ADP + GTP (R00330, EC 2.7.4.6). Catalysed by nucleoside-diphosphate kinase: B649_10190.

Pyrimidine ribonucleotide biosynthesis, UMP => UDP/UTP,CDP/CTP (module M00052, complete in this genome):
(1) UMP <=> UDP. ATP + UMP <=> ADP + UDP (R00158, EC 2.7.4.22). Catalysed by uridylate kinase: pyrH (B649_08875).
(2) UDP <=> UTP. ATP + UDP <=> ADP + UTP (R00156, EC 2.7.4.6). Catalysed by nucleoside-diphosphate kinase: B649_10190.
(3) UTP => CTP. ATP + UTP + Ammonia <=> ADP + Orthophosphate + CTP (R00571, EC 6.3.4.2). Catalysed by CTP synthase: pyrG (B649_11645). Alternatively: ATP + UTP + L-Glutamine + H2O <=> ADP + Orthophosphate + CTP + L-Glutamate (R00573, EC 6.3.4.2). Catalysed by CTP synthase: pyrG.
(4) CTP <=> CDP. ATP + CDP <=> ADP + CTP (R00570, EC 2.7.4.6). Catalysed by nucleoside-diphosphate kinase: B649_10190.

Adenine ribonucleotide biosynthesis, IMP => ADP,ATP (module M00049, complete in this genome):
(1) IMP => N6-(1,2-Dicarboxyethyl)-AMP. GTP + IMP + L-Aspartate <=> GDP + Orthophosphate + N6-(1,2-Dicarboxyethyl)-AMP (R01135, EC 6.3.4.4). Catalysed by adenylosuccinate synthase: B649_11155.
(2) N6-(1,2-Dicarboxyethyl)-AMP => AMP. N6-(1,2-Dicarboxyethyl)-AMP <=> Fumarate + AMP (R01083, EC 4.3.2.2). Catalysed by adenylosuccinate lyase: B649_11785.
(3) AMP <=> ADP. ATP + AMP <=> 2 ADP (R00127, EC 2.7.4.3). Catalysed by adenylate kinase: B649_05560, adk (B649_05565).
(4) ADP <=> ATP. ATP + NDP <=> ADP + Nucleoside triphosphate (R00331, EC 2.7.4.6). Catalysed by nucleoside-diphosphate kinase: B649_10190.

Pyrimidine deoxyribonucleotide biosynthesis, UDP => dTTP (module M00938, partly present):
(1) UDP <=> dUDP. Reaction R02018 (B649_11780, B649_11750), as in step 7 of module M00053.
(2) dUDP <=> dUTP. Reaction R02331 (B649_10190), as in step 8 of module M00053.
(3) dUTP => dUMP. Reaction R02100. No gene is listed for this step.
(4) dUMP => dTMP. 5,10-Methylenetetrahydrofolate + dUMP + NADPH + H+ <=> Tetrahydrofolate + dTMP + NADP+ (R06613, EC 2.1.1.148). Catalysed by thymidylate synthase (FAD): B649_00490.
(5) dTMP => dTDP. ATP + dTMP <=> ADP + dTDP (R02094, EC 2.7.4.9). Catalysed by dTMP kinase: B649_06385.
(6) dTDP <=> dTTP. ATP + dTDP <=> ADP + dTTP (R02093, EC 2.7.4.6). Catalysed by nucleoside-diphosphate kinase: B649_10190.

Adenine ribonucleotide degradation, AMP => Urate (module M00958, partly present):
(1) AMP => IMP. Reaction R00181. No gene is listed for this step.
(2) IMP => Inosine. IMP + H2O <=> Inosine + Orthophosphate (R01126, EC 3.1.3.5). Catalysed by 5'-nucleotidase: B649_06955; 5'/3'-nucleotidase: B649_02785.
(3) From the substrate of step 1: AMP => Adenosine. AMP + H2O <=> Adenosine + Orthophosphate (R00183, EC 3.1.3.5). Catalysed by 5'-nucleotidase: B649_06955; 5'/3'-nucleotidase: B649_02785.
(4) Adenosine => Inosine. Adenosine + H2O <=> Inosine + Ammonia (R01560, EC 3.5.4.4). Catalysed by purine-nucleoside/S-methyl-5'-thioadenosine phosphorylase / adenosine deaminase: B649_09135.
(5) Inosine <=> Hypoxanthine. Inosine + Orthophosphate <=> Hypoxanthine + alpha-D-Ribose 1-phosphate (R01863, EC 2.4.2.1). Catalysed by purine-nucleoside/S-methyl-5'-thioadenosine phosphorylase / adenosine deaminase: B649_09135; purine/pyrimidine-nucleoside phosphorylase: B649_00875.
(6) Hypoxanthine => Xanthine. Reaction R01768 or R01769. No gene is listed for this step.
(7) Xanthine => Urate. Reaction R02103 or R02107. No gene is listed for this step.

Guanine ribonucleotide degradation, GMP => Urate (module M00959, partly present):
(1) GMP => Guanosine. GMP + H2O <=> Guanosine + Orthophosphate (R01227, EC 3.1.3.5). Catalysed by 5'-nucleotidase: B649_06955; 5'/3'-nucleotidase: B649_02785.
(2) Guanosine <=> Guanine. Guanosine + Orthophosphate <=> Guanine + alpha-D-Ribose 1-phosphate (R02147, EC 2.4.2.1). Catalysed by purine-nucleoside/S-methyl-5'-thioadenosine phosphorylase / adenosine deaminase: B649_09135; purine/pyrimidine-nucleoside phosphorylase: B649_00875.
(3) Guanine => Xanthine. Guanine + H2O <=> Xanthine + Ammonia (R01676, EC 3.5.4.3). Catalysed by guanine deaminase: B649_11385.
(4) Xanthine => Urate. Reaction R02103 or R02107. No gene is listed for this step.

Further reactions:
Adenine <=> AMP. AMP + Diphosphate <=> Adenine + 5-Phospho-alpha-D-ribose 1-diphosphate (R00190, EC 2.4.2.7). Catalysed by adenine phosphoribosyltransferase: B649_07235.
dGTP => Deoxyguanosine. dGTP + H2O <=> Deoxyguanosine + Triphosphate (R01856, EC 3.1.5.1). Catalysed by dGTPase: B649_00275.
dGMP => Deoxyguanosine. dGMP + H2O <=> Deoxyguanosine + Orthophosphate (R01968, EC 3.1.3.5). Catalysed by 5'-nucleotidase: B649_06955; 5'/3'-nucleotidase: B649_02785.
Guanine => GMP. GMP + Diphosphate <=> Guanine + 5-Phospho-alpha-D-ribose 1-diphosphate (R01229, EC 2.4.2.22). Catalysed by xanthine phosphoribosyltransferase: B649_10175.
dGMP <=> dGDP. ATP + dGMP <=> ADP + dGDP (R02090, EC 2.7.4.8). Catalysed by guanylate kinase: B649_01040.
Uracil => UMP. UMP + Diphosphate <=> Uracil + 5-Phospho-alpha-D-ribose 1-diphosphate (R00966, EC 2.4.2.9). Catalysed by uracil phosphoribosyltransferase: B649_00865.
UMP => Uridine. UMP + H2O <=> Uridine + Orthophosphate (R00963, EC 3.1.3.5). Catalysed by 5'-nucleotidase: B649_06955; 5'/3'-nucleotidase: B649_02785.
Uridine <=> Uracil. Uridine + Orthophosphate <=> Uracil + alpha-D-Ribose 1-phosphate (R01876, EC 2.4.2.2). Catalysed by purine/pyrimidine-nucleoside phosphorylase: B649_00875.
CMP => Cytidine. CMP + H2O <=> Cytidine + Orthophosphate (R00511, EC 3.1.3.5). Catalysed by 5'-nucleotidase: B649_06955; 5'/3'-nucleotidase: B649_02785.
Cytidine <=> Cytosine. Cytidine + Orthophosphate <=> Cytosine + alpha-D-Ribose 1-phosphate (R02296, EC 2.4.2.2). Catalysed by purine/pyrimidine-nucleoside phosphorylase: B649_00875.
dUMP => dUDP. ATP + dUMP <=> ADP + dUDP (R02098, EC 2.7.4.9). Catalysed by dTMP kinase: B649_06385.
dUMP => Deoxyuridine. dUMP + H2O <=> Deoxyuridine + Orthophosphate (R02102, EC 3.1.3.5). Catalysed by 5'-nucleotidase: B649_06955; 5'/3'-nucleotidase: B649_02785.
dCMP => Deoxycytidine. dCMP + H2O <=> Deoxycytidine + Orthophosphate (R01664, EC 3.1.3.5). Catalysed by 5'-nucleotidase: B649_06955; 5'/3'-nucleotidase: B649_02785.
dCTP => dUTP. dCTP + H2O <=> dUTP + Ammonia (R02325, EC 3.5.4.13). Catalysed by dCTP deaminase: B649_11230.
dTMP => Thymidine. dTMP + H2O <=> Thymidine + Orthophosphate (R01569, EC 3.1.3.5). Catalysed by 5'-nucleotidase: B649_06955; 5'/3'-nucleotidase: B649_02785.
Thymidine <=> Thymine. Thymidine + Orthophosphate <=> Thymine + 2-Deoxy-D-ribose 1-phosphate (R01570, EC 2.4.2.2). Catalysed by purine/pyrimidine-nucleoside phosphorylase: B649_00875.
dTTP => dTMP. dTTP + H2O <=> dTMP + Diphosphate (R11323, EC 3.6.1.-). Catalysed by nucleoside triphosphate pyrophosphatase: B649_10510.
Adenosine <=> Adenine. Adenosine + Orthophosphate <=> Adenine + alpha-D-Ribose 1-phosphate (R01561, EC 2.4.2.1). Catalysed by purine-nucleoside/S-methyl-5'-thioadenosine phosphorylase / adenosine deaminase: B649_09135; purine/pyrimidine-nucleoside phosphorylase: B649_00875.
Xanthine => Xanthosine 5'-phosphate. Xanthosine 5'-phosphate + Diphosphate <=> Xanthine + 5-Phospho-alpha-D-ribose 1-diphosphate (R02142, EC 2.4.2.22). Catalysed by xanthine phosphoribosyltransferase: B649_10175.
Xanthosine 5'-phosphate => Xanthosine. Xanthosine 5'-phosphate + H2O <=> Xanthosine + Orthophosphate (R02719, EC 3.1.3.5). Catalysed by 5'-nucleotidase: B649_06955; 5'/3'-nucleotidase: B649_02785.
Xanthosine <=> Xanthine. Xanthosine + Orthophosphate <=> Xanthine + alpha-D-Ribose 1-phosphate (R02297, EC 2.4.2.1). Catalysed by purine/pyrimidine-nucleoside phosphorylase: B649_00875.
ATP => dATP. ATP + Formate <=> dATP + CO2 + H2O (R11634, EC 1.1.98.6). Catalysed by ribonucleoside-triphosphate reductase (formate): B649_06225.
GTP => dGTP. GTP + Formate <=> dGTP + CO2 + H2O (R11633, EC 1.1.98.6). Catalysed by ribonucleoside-triphosphate reductase (formate): B649_06225.
UTP => UMP. UTP + H2O <=> UMP + Diphosphate (R00662, EC 3.6.1.-). Catalysed by nucleoside triphosphate pyrophosphatase: B649_10510; UTP pyrophosphatase: B649_02620.
UTP => dUTP. UTP + Formate <=> dUTP + CO2 + H2O (R11635, EC 1.1.98.6). Catalysed by ribonucleoside-triphosphate reductase (formate): B649_06225.
CTP => CMP. CTP + H2O <=> CMP + Diphosphate (R00515, EC 3.6.1.-). Catalysed by nucleoside triphosphate pyrophosphatase: B649_10510.
CTP => dCTP. CTP + Formate <=> dCTP + CO2 + H2O (R11636, EC 1.1.98.6). Catalysed by ribonucleoside-triphosphate reductase (formate): B649_06225.
XTP => Xanthosine 5'-phosphate. XTP + H2O <=> Xanthosine 5'-phosphate + Diphosphate (R02720, EC 3.6.1.66). Catalysed by XTP/dITP diphosphohydrolase: B649_11175.
dIDP <=> dITP. ATP + dIDP <=> ADP + dITP (R03530, EC 2.7.4.6). Catalysed by nucleoside-diphosphate kinase: B649_10190.
dITP => 2'-Deoxyinosine 5'-phosphate. dITP + H2O <=> 2'-Deoxyinosine 5'-phosphate + Diphosphate (R03531, EC 3.6.1.66). Catalysed by XTP/dITP diphosphohydrolase: B649_11175.
2'-Deoxyinosine 5'-phosphate => Deoxyinosine. 2'-Deoxyinosine 5'-phosphate + H2O <=> Deoxyinosine + Orthophosphate (R12958, EC 3.1.3.5). Catalysed by 5'-nucleotidase: B649_06955; 5'/3'-nucleotidase: B649_02785.
IDP <=> ITP. ATP + IDP <=> ADP + ITP (R00722, EC 2.7.4.6). Catalysed by nucleoside-diphosphate kinase: B649_10190.
dAMP <=> dADP. ATP + dAMP <=> ADP + dADP (R01547, EC 2.7.4.3). Catalysed by adenylate kinase: B649_05560, adk.
dAMP => Deoxyadenosine. dAMP + H2O <=> Deoxyadenosine + Orthophosphate (R02088, EC 3.1.3.5). Catalysed by 5'-nucleotidase: B649_06955; 5'/3'-nucleotidase: B649_02785.

Modules complete in this genome:
Adenine ribonucleotide biosynthesis, IMP => ADP,ATP (M00049)
Guanine ribonucleotide biosynthesis, IMP => GDP,GTP (M00050)
Pyrimidine ribonucleotide biosynthesis, UMP => UDP/UTP,CDP/CTP (M00052)
Deoxyribonucleotide biosynthesis, ADP/GDP/CDP/UDP => dATP/dGTP/dCTP/dUTP (M00053)
